ROS detoxification in Neisseria mucosa ATCC 25996
Subsystem of AGORA2 Neisseria mucosa ATCC 25996, a genome-scale metabolic model of Neisseria mucosa ATCC 25996, version 2.01. It holds 3 reactions and 4 genes.
Reactions are grouped by the subsystem they have in other AGORA2 strains.

- 2 H+ + 2 superoxide => Hydrogen peroxide + O2 in the cytoplasm. Superoxide Dismutase (EC 1.15.1.1), encoded by g.2185.peg.2647 or g.2185.peg.2064.
- Hydrogen peroxide + Reduced thioredoxin => 2 H2O + Oxidized thioredoxin in the cytoplasm. hydrogen peroxide reductase (thioredoxin) (EC 1.11.1.7), encoded by g.2185.peg.2353.
- 2 Hydrogen peroxide => 2 H2O + O2 in the cytoplasm. Hydrogen-Peroxide:Hydrogen-Peroxide Oxidoreductase Ec:1.11.1.6, encoded by g.2185.peg.1834 or g.2185.peg.1834.